One subsystem of The Consensus Genome-Scale Metabolic Model of Yeast (hongzhonglu/digital_cell_course), a genome-scale metabolic model of Saccharomyces cerevisiae S288C: 9 reactions and 6 genes.

1. aldehyde dehydrogenase (tryptophol, NAD), EC 1.1.1.-, 1.1.1.1, 1.1.1.284
   H+ + indol-3-ylacetaldehyde + NADH => NAD + tryptophol  (cytoplasm)
   Genes: ADH5 [YBR145W] or SFA1 [YDL168W] or ADH1 [YOL086C]
   Evidence: PMID 12702265
   KEGG R02679; MetaNetX MNXR95724

2. aldehyde dehydrogenase (tryptophol, NAD), EC 1.1.1.1
   H+ + indol-3-ylacetaldehyde + NADH => NAD + tryptophol  (mitochondrion)
   Genes: ADH4 [YGL256W] or ADH3 [YMR083W]
   Evidence: PMID 12499363
   KEGG R02679; MetaNetX MNXR95724

3. formaldehyde dehydrogenase, EC 1.1.1.-, 1.1.1.1, 1.1.1.284
   formaldehyde + glutathione + NAD => H+ + NADH + S-formylglutathione  (cytoplasm)
   Genes: SFA1 [YDL168W]
   MetaNetX MNXR99236

4. tyrosine transaminase, EC 2.6.1.1
   3-(4-hydroxyphenyl)pyruvate + L-glutamate => 2-oxoglutarate + L-tyrosine  (peroxisome)
   Genes: AAT2 [YLR027C]
   KEGG R00734; MetaNetX MNXR105000

5. acid phosphatase / phosphotransferase
   H2O + O(4)-phospho-L-tyrosine => L-tyrosine + phosphate  (cytoplasm)
   MetaNetX MNXR104998
   Note: added after the Biolog update (PR #149); rhea:30863;O(4)-phospho-L-tyrosine_P Source

6. 4-Hydroxyphenylpyruvate:oxygen oxidoreductase (hydroxylating,decarboxylating), EC 1.13.11.27
   3-(4-hydroxyphenyl)pyruvate + oxygen => carbon dioxide + homogentisate  (cytoplasm)
   KEGG R02521; MetaNetX MNXR94843
   Note: added after the Biolog update (PR #149); rhea:16189;L-tyrosine_N Source

7. Homogentisate:oxygen 1,2-oxidoreductase (decyclizing), EC 1.13.11.5
   oxygen + homogentisate => H+ + 4-maleylacetoacetate  (cytoplasm)
   KEGG R02519; MetaNetX MNXR100628
   Note: added after the Biolog update (PR #149); rhea:15449;L-tyrosine_N Source

8. 4-Maleylacetoacetate cis-trans-isomerase, EC 5.2.1.2
   4-maleylacetoacetate => 4-fumarylacetoacetate  (cytoplasm)
   KEGG R03181; MetaNetX MNXR101325
   Note: added after the Biolog update (PR #149); rhea:14817;L-tyrosine_N Source

9. 4-fumarylacetoacetate fumarylhydrolase, EC 3.7.1.2
   H2O + 4-fumarylacetoacetate => fumarate + H+ + acetoacetate  (cytoplasm)
   KEGG R01364; MetaNetX MNXR99706
   Note: added after the Biolog update (PR #149); rhea:10244;L-tyrosine_N Source

Genes: ADH5, SFA1, ADH1, ADH4, ADH3, AAT2

Subsystem: Tyrosine metabolism